One subsystem of AGORA2 Escherichia coli 2864350, a genome-scale metabolic model of Escherichia coli 2864350, version 2.01: 15 reactions and 19 genes.

1. Erythrose 4-phosphate dehydrogenase, EC 1.2.1.72
   D-Erythrose 4-phosphate + H2O + NAD+ <=> 4-Phospho-D-erythronate + 2 H+ + NADH  (cytosol)
   Genes: 1116025.3.1910.peg

2. Erythronate 4-phosphate (4per) dehydrogenase, EC 1.1.1.290
   4-Phospho-D-erythronate + NAD+ <=> H+ + NADH + 2-Oxo-3-hydroxy-4-phosphobutanoate  (cytosol)
   Genes: 1116025.3.2828_3.peg

3. O-Phospho-4-hydroxy-L-threonine:2-oxoglutarate aminotransferase, EC 2.6.1.52
   L-glutamate + 2-Oxo-3-hydroxy-4-phosphobutanoate <=> 2-Oxoglutarate + O-Phospho-4-hydroxy-L-threonine  (cytosol)
   Genes: 1116025.3.1368.peg

4. 4-Hydroxy-L-threonine synthase, EC 4.2.3.1
   H2O + O-Phospho-4-hydroxy-L-threonine => 4-Hydroxy-L-threonine + phosphate  (cytosol)
   Genes: EC2864350_RS02325 or WP_000781063.1

5. NAD-dependent threonine 4-phosphate dehydrogenase, EC 1.1.1.262
   NAD+ + O-Phospho-4-hydroxy-L-threonine <=> 2-Amino-3-oxo-4-phosphonooxybutyrate + H+ + NADH  (cytosol)
   Genes: 1116025.3.499_6.peg

6. 4-hydroxythreonine-4-phosphate dehydrogenase, EC 1.1.1.262
   2-Amino-3-oxo-4-phosphonooxybutyrate + H+ => 3-Amino-2-oxopropyl phosphate + CO2  (cytosol)
   Genes: EC2864350_RS02575 or WP_000241259.1

7. pyridoxine 5-phosphate synthase, EC 2.6.99.2
   3-Amino-2-oxopropyl phosphate + 1-deoxy-D-xylulose 5-phosphate => 2 H2O + H+ + Pyridoxine 5-phosphate + phosphate  (cytosol)
   Genes: 1116025.3.3075.peg

8. Pyridoxine 5-Phosphate Oxidase, EC 1.4.3.5
   O2 + Pyridoxine 5-phosphate => Hydrogen peroxide + Pyridoxal 5-phosphate  (cytosol)
   Genes: 1116025.3.2116.peg

9. Pyridoxal 5-Phosphate Phosphatase, EC 3.1.3.74
   H2O + Pyridoxal 5-phosphate => phosphate + Pyridoxal  (cytosol)
   Genes: 1116025.3.1219_16.peg

10. Pyridoxal Kinase, EC 2.7.1.35
   ATP + Pyridoxal => ADP + H+ + Pyridoxal 5-phosphate  (cytosol)
   Genes: 1116025.3.2114_11.peg or 1116025.3.2928_11.peg

11. pyridoxine 5-phosphate oxidase (anaerboic, EC 1.4.3.5
   NAD+ + Pyridoxine 5-phosphate => H+ + NADH + Pyridoxal 5-phosphate  (cytosol)

12. 4-(phosphonooxy)threonine:NAD oxidoreductase
   NAD+ + O-Phospho-4-hydroxy-L-threonine <=> 3-Amino-2-oxopropyl phosphate + CO2 + NADH  (cytosol)
   Genes: WP_000241259.1 or EC2864350_RS02575

13. Pyridoxamine Kinase, EC 2.7.1.35
   ATP + Pyridoxamine => ADP + H+ + Pyridoxamine 5-phosphate  (cytosol)
   Genes: (EC2864350_RS10840 or WP_000789751.1 or EC2864350_RS14970) or (WP_000241660.1 or EC2864350_RS02320)

14. Pyridoxamine 5-Phosphate Oxidase, EC 1.4.3.5
   H2O + O2 + Pyridoxamine 5-phosphate => Hydrogen peroxide + Ammonium + Pyridoxal 5-phosphate  (cytosol)
   Genes: EC2864350_RS10850

15. Pyridoxine Kinase, EC 2.7.1.35
   ATP + Pyridoxine => ADP + H+ + Pyridoxine 5-phosphate  (cytosol)
   Genes: (EC2864350_RS14970 or WP_000789751.1 or EC2864350_RS10840) or (EC2864350_RS02320 or WP_000241660.1)

Subsystem: Vitamin B6 metabolism